Path2Models BMID000000140330: Carbon fixation in photosynthetic organisms
Organism: Nostoc sp. (strain PCC 7120 / UTEX 2576)
21 reactions and 25 genes.
The model assigns no subsystems; reactions are grouped by the KEGG pathway of their KEGG reaction, so a group may be only a fragment of its pathway. Arrows are two-way because the pipeline did not curate directions.

1. D-fructose-1,6-bisphosphate D-glyceraldehyde-3-phosphate-lyase (glycerone-phosphate-forming), EC 4.1.2.13
   D-fructofuranose 1,6-bisphosphate(4-) ⇌ D-glyceraldehyde 3-phosphate + glycerone phosphate  (intracellular)
   Genes: all3735 or all4563

2. D-glyceraldehyde-3-phosphate:NAD+ oxidoreductase (phosphorylating), EC 1.2.1.12, 1.2.1.13, 1.2.1.59
   H(+) + NADH(2-) + 3-phosphonato-D-glyceroyl phosphate(4-) ⇌ D-glyceraldehyde 3-phosphate + NAD(+) + phosphate  (intracellular)
   Genes: all2566 or alr1095 or all5062

3. D-glyceraldehyde-3-phosphate aldose-ketose-isomerase, EC 5.3.1.1
   glycerone phosphate ⇌ D-glyceraldehyde 3-phosphate  (intracellular)
   Genes: alr4385

4. D-glyceraldehyde-3-phosphate:NADP+ oxidoreductase (phosphorylating), EC 1.2.1.13, 1.2.1.59
   H(+) + 3-phosphonato-D-glyceroyl phosphate(4-) + NADPH ⇌ NADP(+) + D-glyceraldehyde 3-phosphate + phosphate  (intracellular)
   Genes: all5062 or all2566 or alr1095

5. Sedoheptulose-7-phosphate:D-glyceraldehyde-3-phosphate glycolaldehyde transferase, EC 2.2.1.1
   sedoheptulose 7-phosphate(2-) + D-glyceraldehyde 3-phosphate ⇌ D-xylulose 5-phosphate(2-) + D-ribose 5-phosphate  (intracellular)
   Genes: all4052 or alr3344

6. D-ribose-5-phosphate aldose-ketose-isomerase, EC 5.3.1.20, 5.3.1.6
   D-ribulose 5-phosphate(2-) ⇌ D-ribose 5-phosphate  (intracellular)
   Genes: all0888

7. D-Ribulose-5-phosphate 3-epimerase, EC 5.1.3.1
   D-xylulose 5-phosphate(2-) ⇌ D-ribulose 5-phosphate(2-)  (intracellular)
   Genes: alr0782

8. ATP:D-ribulose-5-phosphate 1-phosphotransferase, EC 2.7.1.19
   H(+) + D-ribulose 1,5-bisphosphate(4-) + ADP ⇌ D-ribulose 5-phosphate(2-) + ATP  (intracellular)
   Genes: alr2350 or alr4123

9. D-Fructose 6-phosphate:D-glyceraldehyde-3-phosphate glycolaldehyde transferase, EC 2.2.1.1
   D-xylulose 5-phosphate(2-) + D-erythrose 4-phosphate(2-) ⇌ D-glyceraldehyde 3-phosphate + beta-D-fructofuranose 6-phosphate(2-)  (intracellular)
   Genes: all4052 or alr3344

10. D-Fructose-1,6-bisphosphate 1-phosphohydrolase, EC 3.1.3.11
   H2O + D-fructofuranose 1,6-bisphosphate(4-) ⇌ beta-D-fructofuranose 6-phosphate(2-) + phosphate  (intracellular)
   Genes: all4021 or alr1041 or all7335 or alr1913

11. (S)-malate:NADP+ oxidoreductase, EC 1.1.1.299, 1.1.1.82
   H(+) + oxaloacetate + NADPH ⇌ NADP(+) + (S)-malate  (intracellular)
   Genes: alr4322

12. (S)-malate:NAD+ oxidoreductase, EC 1.1.1.299, 1.1.1.37, 1.1.1.38
   H(+) + NADH(2-) + oxaloacetate ⇌ NAD(+) + (S)-malate  (intracellular)
   Genes: alr4322

13. (S)-malate:NAD+ oxidoreductase (decarboxylating), EC 1.1.1.38, 1.1.1.39, 1.1.1.40, 4.1.1.3
   NAD(+) + (S)-malate ⇌ NADH(2-) + CO(2) + pyruvate  (intracellular)
   Genes: alr4596

14. phosphate:oxaloacetate carboxy-lyase (adding phosphate;phosphoenolpyruvate-forming), EC 4.1.1.31
   H(+) + oxaloacetate + phosphate ⇌ CO(2) + H2O + phosphoenolpyruvate  (intracellular)
   Genes: all4861

15. 3-phospho-D-glycerate carboxy-lyase (dimerizing; D-ribulose-1,5-bisphosphate-forming), EC 4.1.1.39
   2 H(+) + 2 3-phospho-D-glycerate ⇌ D-ribulose 1,5-bisphosphate(4-) + CO(2) + H2O  (intracellular)
   Genes: alr1524 or alr1526

16. ATP:oxaloacetate carboxy-lyase (transphosphorylating;phosphoenolpyruvate-forming), EC 4.1.1.49
   CO(2) + ADP + phosphoenolpyruvate ⇌ ATP + oxaloacetate  (intracellular)
   Genes: all4861

17. L-Aspartate:2-oxoglutarate aminotransferase, EC 2.6.1.1
   oxaloacetate + L-glutamate ⇌ 2-oxoglutarate + L-aspartate(1-)  (intracellular)
   Genes: alr4853

18. L-Alanine:2-oxoglutarate aminotransferase, EC 2.6.1.2
   pyruvate + L-glutamate ⇌ 2-oxoglutarate + L-alanine zwitterion  (intracellular)
   Genes: alr1004 or alr2355 or alr4853

19. Sedoheptulose 1,7-bisphosphate D-glyceraldehyde-3-phosphate-lyase, EC 4.1.2.-, 4.1.2.13
   D-erythrose 4-phosphate(2-) + glycerone phosphate ⇌ sedoheptulose 1,7-bisphosphate(4-)  (intracellular)
   Genes: all3735 or all4563

20. Sedoheptulose 1,7-bisphosphate 1-phosphohydrolase, EC 3.1.3.11, 3.1.3.37
   sedoheptulose 7-phosphate(2-) + phosphate ⇌ sedoheptulose 1,7-bisphosphate(4-) + H2O  (intracellular)
   Genes: alr1041

21. ATP:3-phospho-D-glycerate 1-phosphotransferase, EC 2.7.2.3
   3-phosphonato-D-glyceroyl phosphate(4-) + ADP ⇌ 3-phospho-D-glycerate + ATP  (intracellular)
   Genes: all4131

Genes: all3735, all4563, all2566, alr1095, all5062, alr4385, all4021, alr1041, all7335, alr1913, all4131, alr4322, all4052, alr3344, all0888, alr0782, alr4853, all4861, alr4596, alr2350, alr4123, alr1524, alr1526, alr1004, alr2355